theophylline degradation in Diaphorobacter nitroreducens
Subsystem of Diaphorobacter-nitroreducens (paromita98/RECONSTRUCTION-OF-GENOME-SCALE-METABOLIC-MODEL), a genome-scale metabolic model of Diaphorobacter nitroreducens. It holds 8 reactions and 2 genes.

reaction | equation | compartment | EC | gene rule | PMID
rxn01298_c0: Hypoxanthine:oxygen oxidoreductase | H2O + O2 + HYXN → H2O2 + XAN | cytosol | 1.17.3.2, 1.1.3.22 | NZ_CP016278_1_332837_330546 and NZ_CP016278_1_334453_333005 | -
rxn01524_c0: Xanthine:oxygen oxidoreductase | H2O + O2 + XAN → H2O2 + Urate | cytosol | 1.17.3.2, 1.1.3.22 | NZ_CP016278_1_332837_330546 and NZ_CP016278_1_334453_333005 | -
rxn07732_c0: 1-methylxanthine:oxygen oxidoreductase | H2O + O2 + 1-Methylxanthine → H2O2 + 1-Methyluric acid | cytosol | 1.17.3.2, 1.1.3.22 | NZ_CP016278_1_332837_330546 and NZ_CP016278_1_334453_333005 | -
rxn07767_c0: 1,7-dimethylxanthine:oxygen oxidoreductase | H2O + O2 + Paraxanthine → H2O2 + 1,7-Dimethyluric acid | cytosol | 1.17.3.2, 1.1.3.22 | NZ_CP016278_1_332837_330546 and NZ_CP016278_1_334453_333005 | -
rxn07768_c0: 3,7-dimethylxanthine:oxygen oxidoreductase | H2O + O2 + Theobromine → H2O2 + 3,7-Dimethyluric acid | cytosol | 1.17.3.2, 1.1.3.22 | NZ_CP016278_1_332837_330546 and NZ_CP016278_1_334453_333005 | -
rxn07769_c0: 7-methylxanthine:oxygen oxidoreductase | H2O + O2 + 7-Methylxanthine → H2O2 + 7-Methyluric acid | cytosol | 1.17.3.2, 1.1.3.22 | NZ_CP016278_1_332837_330546 and NZ_CP016278_1_334453_333005 | -
rxn11763_c0: 6-mercaptopurin:oxygen oxidoreductase | 2 H2O + 2 O2 + Mercaptopurine → 2 H2O2 + 6-Thiourate | cytosol | 1.17.3.2, 1.1.3.22 | NZ_CP016278_1_332837_330546 and NZ_CP016278_1_334453_333005 | -
rxn14394_c0: 4-imidazolone-5-propanoate:oxygen oxidoreductase | H2O + H+ + O2 + 4-Imidazolone-5-propanoate → H2O2 + Hydantoin-propionate | cytosol | 1.17.3.2, 1.1.3.22 | NZ_CP016278_1_332837_330546 and NZ_CP016278_1_334453_333005 | -